AGORA2 Clostridium bolteae 90B8: Vitamin A metabolism
Organism: Clostridium bolteae 90B8
6 reactions and 12 genes.

1. Retinol Dehydrogenase (All-Trans) (RDH1), EC 1.1.1.1, 1.1.1.105
   NAD+ + All-trans-Retinol <-> H+ + NADH + All-trans-Retinal  (cytosol)
   Genes: WP_002569469.1 or HMPREF1097_RS13405 or HMPREF1097_RS23620 or HMPREF1097_RS10355 or WP_002568814.1 or WP_002572911.1
   Rhea 21287; KEGG R02124; MetaNetX MNXR103439

2. Retinal Dehydrogenase (RADH), EC 1.2.1.36
   H2O + NAD+ + All-trans-Retinal -> 2 H+ + NADH + all-trans-retinoate  (cytosol)
   Genes: WP_002569711.1
   Rhea 42083; KEGG R02123; MetaNetX MNXR103412

3. Retinol Isomerase (11-Cis) (RETI1), EC 5.2.1.7
   All-trans-Retinol <-> 11-cis-retinol  (cytosol)
   Genes: WP_002570676.1 or WP_002569447.1 or WP_002566457.1
   MetaNetX MNXR104002

4. Long-Chain-Alcohol O-Fatty-Acyltransferase (HMR_6671), EC 2.3.1.75, 2.3.1.76, 2.3.1.135
   Palmitoyl-CoA (n-C16:0CoA) + 11-cis-retinol <-> 11-Cis-Retinyl-Palmitate + CoA  (cytosol)
   Genes: WP_002564327.1 or HMPREF1097_RS24345
   KEGG R08381

5. Acyl-CoA:retinol O-acyltransferase (RTNLAT)
   Acyl coenzyme A + All-trans-Retinol <-> Retinyl Ester + CoA + H+  (cytosol)
   Genes: WP_002564327.1 or HMPREF1097_RS24345

6. retinal:NAD+ oxidoreductase (RTNLOR)
   9-cis-Retinal + H2O + NAD+ <-> 9-cis-retinoate + 2 H+ + NADH  (cytosol)
   Genes: WP_002569711.1

Genes: WP_002564327.1, HMPREF1097_RS24345, WP_002569711.1, WP_002569469.1, HMPREF1097_RS13405, HMPREF1097_RS23620, HMPREF1097_RS10355, WP_002568814.1, WP_002572911.1, WP_002570676.1, WP_002569447.1, WP_002566457.1